AGORA2 Helicobacter pylori HLJHP193: CoA synthesis
Organism: Helicobacter pylori HLJHP193
11 reactions and 10 genes.
Reactions are grouped by the subsystem they have in other AGORA2 strains.

1. acyl-carrier protein synthase (ACPS1), EC 2.7.8.7
   apoprotein + CoA → acyl carrier protein + H+ + adenosine 3,5-bismonophosphate(4-)  (cytoplasm)
   Genes: B429_RS0102775
   MetaNetX MNXR81542

2. 3-methyl-2-oxobutanoate hydroxymethyltransferase (MOHMT), EC 2.1.2.11
   3-methyl-2-oxobutanoate + H2O + 5,10-Methylenetetrahydrofolate → 2-Dehydropantoate + 5,6,7,8-Tetrahydrofolate  (cytoplasm)
   Genes: 1213457.3.392.peg
   MetaNetX MNXR3626

3. 2 dehydropantoate 2 reductase (DPRr), EC 1.1.1.169
   2-Dehydropantoate + H+ + NADPH ⇌ NADP+ + (R)-Pantoate  (cytoplasm)
   Genes: WP_025451252.1 or B429_RS0101700
   MetaNetX MNXR1788

4. pantothenate synthase (PANTS), EC 6.3.2.1
   beta-alanine + ATP + (R)-Pantoate → AMP + H+ + (R)-Pantothenate + Diphosphate  (cytoplasm)
   Genes: 1213457.3.1361.peg
   MetaNetX MNXR4088

5. Pantothenate Kinase (PNTK), EC 2.7.1.33
   ATP + (R)-Pantothenate → D-4-Phosphopantothenate + ADP + H+  (cytoplasm)
   Genes: 1213457.3.487_9.peg
   Rhea 16376; KEGG R03018; MetaNetX MNXR103050

6. Phosphopantothenate-Cysteine Ligase (PPNCL3), EC 6.3.2.-, 6.3.2.5
   D-4-Phosphopantothenate + ATP + L-cysteine → N-((R)-4-Phosphopantothenoyl)-L-cysteine + AMP + H+ + Diphosphate  (cytoplasm)
   Genes: B429_RS0102590
   Rhea 25159; KEGG R04230; MetaNetX MNXR103120

7. Phosphopantothenoylcysteine Decarboxylase (PPCDC), EC 4.1.1.36
   N-((R)-4-Phosphopantothenoyl)-L-cysteine + H+ → CO2 + Pantetheine 4-phosphate  (cytoplasm)
   Genes: 1213457.3.506.peg
   Rhea 16796; KEGG R03269; MetaNetX MNXR103098

8. Phosphopantetheine Adenylyltransferase (Ec 2.7.7.3) (PTPAT)
   ATP + H+ + Pantetheine 4-phosphate → Dephospho-CoA + Diphosphate  (cytoplasm)
   Genes: 1213457.3.1498_15.peg
   MetaNetX MNXR4514

9. Dephospho Coenzyme A Kinase (DPCOAK), EC 2.7.1.24
   ATP + Dephospho-CoA → ADP + CoA + H+  (cytoplasm)
   Genes: 1213457.3.516_12.peg
   Rhea 18248; KEGG R00130; MetaNetX MNXR97762

10. ATP:Pantothenate 4-Phosphotransferase (r0578), EC 2.7.1.33
   ATP + pantetheine ⇌ ADP + H+ + Pantetheine 4-phosphate  (cytoplasm)
   Genes: 1213457.3.487_9.peg
   MetaNetX MNXR5843

11. (R)-4-Phosphopantothenate:L-Cysteine Ligase Ec:6.3.2.5 (r0671)
   D-4-Phosphopantothenate + CTP + L-cysteine → N-((R)-4-Phosphopantothenoyl)-L-cysteine + CMP + H+ + Diphosphate  (cytoplasm)
   Genes: 1213457.3.506.peg
   MetaNetX MNXR4400